Folate Metabolism in Lachnospira multipara ATCC 19207
Subsystem of EMBL GEMs Lachnospira multipara ATCC 19207, a genome-scale metabolic model of Lachnospira multipara ATCC 19207. It holds 12 reactions and 8 genes.
The model file names no subsystems; reactions are grouped by the subsystem or pathway that their identifiers have in BiGG, VMH, KEGG or MetaCyc, so a group may be only a fragment of its pathway.

1. Formate-tetrahydrofolate ligase (FTHFLi), EC 6.3.4.3
   ATP + Formate + 5,6,7,8-Tetrahydrofolate -> 10-Formyltetrahydrofolate + ADP + Phosphate  (cytosol)
   Genes: WP_027432122.1

2. Methenyltetrahydrofolate cyclohydrolase (MTHFC), EC 3.5.4.9
   H2O + 5,10-Methenyltetrahydrofolate <-> 10-Formyltetrahydrofolate + H+  (cytosol)
   Genes: WP_027431886.1 or WP_027431887.1 or WP_027432122.1

3. Glycolaldehyde dehydrogenase (GCALDD), EC 1.2.1.21
   Glycolaldehyde + H2O + NAD+ -> Glycolate + 2 H+ + NADH  (cytosol)

4. 2-amino-4-hydroxy-6-hydroxymethyldihydropteridine diphosphokinase (HPPK)
   ATP + 2 Amino 4 hydroxy 6 hydroxymethyl 7 8 dihydropteridine -> AMP + H+ + 2 Amino 4 hydroxy 6 hydroxymethyl 7 8 dihydropteridine diphosphate  (cytosol)
   Genes: WP_027431567.1

5. Dihydropteroate synthase (FOLD3), EC 2.5.1.15
   4-Aminobenzoate + 2 Amino 4 hydroxy 6 hydroxymethyl 7 8 dihydropteridine diphosphate -> Dihydropteroate + Diphosphate  (cytosol)

6. Methylenetetrahydrofolate dehydrogenase (NADP) (MTHFD), EC 1.5.1.5
   5,10-Methylenetetrahydrofolate + NADP+ <-> 5,10-Methenyltetrahydrofolate + NADPH  (cytosol)
   Genes: WP_027431886.1

7. Tetrahydrofolate aminomethyltransferase (THFAT), EC 2.1.2.10
   H2O + 5,10-Methenyltetrahydrofolate -> 5-Formyltetrahydrofolate + H+  (cytosol)
   Genes: WP_027431175.1

8. Aminomethyltransferase (FOMETRi), EC 2.1.2.10
   5-Formyltetrahydrofolate + H+ -> H2O + 5,10-Methenyltetrahydrofolate  (cytosol)
   Genes: WP_027430783.1

9. 5 formethyltetrahydrofolate cyclo ligase (FTHFCL), EC 6.3.3.2
   5-Formyltetrahydrofolate + ATP -> ADP + 5,10-Methenyltetrahydrofolate + Phosphate  (cytosol)
   Genes: WP_027430783.1

10. 5 10 methylenetetrahydrofolatereductase  NADPH (MTHFR3), EC 1.5.1.20
   2 H+ + 5,10-Methylenetetrahydrofolate + NADPH -> 5-Methyltetrahydrofolate + NADP+  (cytosol)
   Genes: WP_027430444.1

11. Dihydrofolate reductase (DHFOR2)
   7,8-Dihydrofolate + NADP+ <-> NADPH + Folate  (cytosol)
   Genes: WP_027430457.1

12. Folate reductase (FOLR2), EC 1.5.1.3
   NADPH + Folate -> 7,8-Dihydrofolate + NADP+  (cytosol)
   Genes: WP_027430457.1

Genes: WP_027430457.1, WP_027430783.1, WP_027432122.1, WP_027431567.1, WP_027431886.1, WP_027431887.1, WP_027430444.1, WP_027431175.1